Pathway: Pyruvate metabolism - Xanthomonas campestris pv. campestris 8004
KEGG pathway xcb00620
Organism: Xanthomonas campestris pv. campestris 8004 (Prokaryotes > Bacteria > other Gammaproteobacteria > Xanthomonas)
Derived from the reference map by orthology, which does not show that the pathway is active here.
Class: Metabolism > Carbohydrate metabolism

Pyruvate oxidation, pyruvate => acetyl-CoA (module M00307, complete in this genome):
Step 1: Pyruvate + Thiamin diphosphate => 2-(alpha-Hydroxyethyl)thiamine diphosphate. Pyruvate + Thiamin diphosphate <=> 2-(alpha-Hydroxyethyl)thiamine diphosphate + CO2 (R00014, EC 1.2.4.1). Catalysed by pyruvate dehydrogenase E1 component: XC_0588.
Step 2: 2-(alpha-Hydroxyethyl)thiamine diphosphate + Enzyme N6-(lipoyl)lysine <=> [Dihydrolipoyllysine-residue acetyltransferase] S-acetyldihydrolipoyllysine + Thiamin diphosphate (R03270, EC 1.2.4.1). Catalysed by pyruvate dehydrogenase E1 component: XC_0588.
Step 3: [Dihydrolipoyllysine-residue acetyltransferase] S-acetyldihydrolipoyllysine <=> Acetyl-CoA + Enzyme N6-(dihydrolipoyl)lysine. Acetyl-CoA + Enzyme N6-(dihydrolipoyl)lysine <=> CoA + [Dihydrolipoyllysine-residue acetyltransferase] S-acetyldihydrolipoyllysine (R02569, EC 2.3.1.12). Catalysed by pyruvate dehydrogenase E2 component (dihydrolipoyllysine-residue acetyltransferase): XC_3691.
* Alternative to steps 1-3: Pyruvate => Acetyl-CoA. Pyruvate + CoA + NAD+ <=> Acetyl-CoA + CO2 + NADH + H+ (R00209, EC 1.2.1.104). Catalysed by pyruvate dehydrogenase E1 component: XC_0588; dihydrolipoyl dehydrogenase: XC_2751, XC_3689; pyruvate dehydrogenase E2 component (dihydrolipoyllysine-residue acetyltransferase): XC_3691.
Step 4: Enzyme N6-(dihydrolipoyl)lysine <=> Enzyme N6-(lipoyl)lysine. Enzyme N6-(dihydrolipoyl)lysine + NAD+ <=> Enzyme N6-(lipoyl)lysine + NADH + H+ (R07618, EC 1.8.1.4). Catalysed by dihydrolipoyl dehydrogenase: XC_2751, XC_3689.

CAM (Crassulacean acid metabolism), dark (module M00168, complete in this genome):
Step 1: Phosphoenolpyruvate + CO2 => Oxaloacetate. Orthophosphate + Oxaloacetate <=> H2O + Phosphoenolpyruvate + CO2 (R00345, EC 4.1.1.31). Catalysed by phosphoenolpyruvate carboxylase: XC_3479.
Step 2: Oxaloacetate <=> (S)-Malate. (S)-Malate + NAD+ <=> Oxaloacetate + NADH + H+ (R00342, EC 1.1.1.37). Catalysed by malate dehydrogenase: XC_3307.

Further reactions:
* (S)-Malate <=> Pyruvate + CO2. (S)-Malate + NADP+ <=> Pyruvate + CO2 + NADPH + H+ (R00216, EC 1.1.1.40). Catalysed by malate dehydrogenase (oxaloacetate-decarboxylating)(NADP+): XC_0821.
* Pyruvate <=> Phosphoenolpyruvate. ATP + Pyruvate + H2O <=> AMP + Phosphoenolpyruvate + Orthophosphate (R00199, EC 2.7.9.2). Catalysed by pyruvate, water dikinase: XC_1952.
* Phosphoenolpyruvate => Pyruvate. ATP + Pyruvate <=> ADP + Phosphoenolpyruvate (R00200, EC 2.7.1.40). Catalysed by pyruvate kinase: XC_0978.
* Acetyl phosphate => Acetate. Acetyl phosphate + H2O <=> Acetate + Orthophosphate (R00317, EC 3.6.1.7). Catalysed by acylphosphatase: XC_3368.
* Acetate <=> Acetyl adenylate. ATP + Acetate <=> Diphosphate + Acetyl adenylate (R00316, EC 6.2.1.1). Catalysed by acetyl-CoA synthetase: XC_4149.
* Acetyl adenylate <=> Acetyl-CoA. Acetyl adenylate + CoA <=> AMP + Acetyl-CoA (R00236, EC 6.2.1.1). Catalysed by acetyl-CoA synthetase: XC_4149.
* Acetyl-CoA => Acetoacetyl-CoA. 2 Acetyl-CoA <=> CoA + Acetoacetyl-CoA (R00238, EC 2.3.1.9). Catalysed by acetyl-CoA C-acetyltransferase: XC_2943, XC_0204.
* Acetyl-CoA => (S)-Malate. (S)-Malate + CoA <=> Acetyl-CoA + H2O + Glyoxylate (R00472, EC 2.3.3.9). Catalysed by malate synthase: XC_0247.
* Pyruvate => Acetate. Pyruvate + Ubiquinone + H2O <=> Acetate + Ubiquinol + CO2 (R03145, EC 1.2.5.1). Catalysed by pyruvate dehydrogenase (quinone): XC_0216.
* Acetate <=> Acetyl-CoA. Succinyl-CoA + Acetate <=> Acetyl-CoA + Succinate (R10343, EC 2.8.3.18). Catalysed by succinyl-CoA:acetate CoA-transferase: XC_0550.
* Acetyl-CoA => Malonyl-CoA. ATP + Acetyl-CoA + HCO3- <=> ADP + Orthophosphate + Malonyl-CoA (R00742, EC 6.4.1.2). Catalysed by acetyl-CoA carboxylase, biotin carboxylase subunit: XC_0527; acetyl-CoA carboxylase carboxyl transferase subunit alpha: XC_2881; acetyl-CoA carboxylase carboxyl transferase subunit beta: XC_1578; acetyl-CoA carboxylase biotin carboxyl carrier protein: XC_0529.
* Acetyl-CoA => alpha-Isopropylmalate. alpha-Isopropylmalate + CoA <=> Acetyl-CoA + 3-Methyl-2-oxobutanoic acid + H2O (R01213, EC 2.3.3.13). Catalysed by 2-isopropylmalate synthase: XC_0837.
* Phosphoenolpyruvate => Pyruvate. Nucleoside triphosphate + Pyruvate <=> NDP + Phosphoenolpyruvate (R02320, EC 2.7.1.40). Catalysed by pyruvate kinase: XC_0978.
* (S)-Malate <=> Fumarate. (S)-Malate <=> Fumarate + H2O (R01082, EC 4.2.1.2). Catalysed by fumarate hydratase, class I: XC_2822; fumarate hydratase, class II: XC_2742.
* (S)-Lactate => Pyruvate. (S)-Lactate + 2 Ferricytochrome c <=> Pyruvate + 2 Ferrocytochrome c + 2 H+ (R00196, EC 1.1.2.3). Catalysed by L-lactate dehydrogenase (cytochrome): XC_0110.
* Ethanol <=> Acetaldehyde. Ethanol + NADP+ <=> Acetaldehyde + NADPH + H+ (R00746, EC 1.1.1.2). Catalysed by alcohol dehydrogenase (NADP+): XC_0029.
* Acetaldehyde <=> Acetate. Acetaldehyde + NAD+ + H2O <=> Acetate + NADH + H+ (R00710, EC 1.2.1.3). Catalysed by aldehyde dehydrogenase (NAD+): XC_3421.
* Acetaldehyde <=> Acetate. Acetaldehyde + NADP+ + H2O <=> Acetate + NADPH + H+ (R00711, EC 1.2.1.-). Catalysed by aldehyde dehydrogenase: XC_0104.
* Ethanol <=> Acetaldehyde. Ethanol + NAD+ <=> Acetaldehyde + NADH + H+ (R00754, EC 1.1.1.1). Catalysed by S-(hydroxymethyl)glutathione dehydrogenase / alcohol dehydrogenase: XC_0775, XC_0686.
* (R)-S-Lactoylglutathione => (R)-Lactate. (R)-S-Lactoylglutathione + H2O <=> Glutathione + (R)-Lactate (R01736, EC 3.1.2.6). Catalysed by hydroxyacylglutathione hydrolase: XC_3258.
* (R)-S-Lactoylglutathione <=> Methylglyoxal. (R)-S-Lactoylglutathione <=> Glutathione + Methylglyoxal (R02530, EC 4.4.1.5). Catalysed by lactoylglutathione lyase: XC_3658.

Other genes on the map:
* XC_1568: 2-hydroxyacid dehydrogenase [K00090; EC 1.1.1.79, 1.1.1.81, 1.1.1.215]

Compounds on the reference map, across all species:
Pyruvate; Acetyl-CoA; Acetate; Oxaloacetate; Succinate; Formate; Thiamin diphosphate; Phosphoenolpyruvate; Malonyl-CoA; Acetaldehyde; Fumarate; (S)-Malate; (S)-Lactate; Acetyl phosphate; (R)-Lactate; Acetoacetyl-CoA; (S)-Lactaldehyde; Ethanol; Methylglyoxal; (R)-Lactaldehyde; (R)-2-Hydroxybutane-1,2,4-tricarboxylate; (R)-2-Ethylmalate; alpha-Isopropylmalate; Acetylenedicarboxylate; (R)-S-Lactoylglutathione; 2-Hydroxyethylenedicarboxylate; 2-(alpha-Hydroxyethyl)thiamine diphosphate; Acetyl adenylate; 2-Propylmalate; Enzyme N6-(lipoyl)lysine; Enzyme N6-(dihydrolipoyl)lysine; [Dihydrolipoyllysine-residue acetyltransferase] S-acetyldihydrolipoyllysine

Modules complete in this genome:
* CAM (Crassulacean acid metabolism), dark (M00168)
* Pyruvate oxidation, pyruvate => acetyl-CoA (M00307)

Related pathways:
* Glycolysis / Gluconeogenesis; Citrate cycle (TCA cycle); Fatty acid biosynthesis; Alanine, aspartate and glutamate metabolism; Glycine, serine and threonine metabolism; Valine, leucine and isoleucine biosynthesis; Lysine biosynthesis; Glyoxylate and dicarboxylate metabolism; Propanoate metabolism; Butanoate metabolism; Nicotinate and nicotinamide metabolism
